One subsystem of SRR9274786.asm1 (Gibbons-Lab/2021_microbiome_course_data), a genome-scale metabolic model of an organism or community that the file does not name: 3 reactions and 3 genes.
The model file names no subsystems; reactions are grouped by the subsystem or pathway that their identifiers have in BiGG, VMH, KEGG or MetaCyc, so a group may be only a fragment of its pathway.

1. L-aspartate oxidase, EC 1.4.1.21
   L-Aspartate + NAD+ -> 2 H+ + Iminoaspartate + NADH  (cytosol)
   Genes: k141_245_20 or k141_38_65

2. L-aspartate oxidase, EC 1.4.1.21
   L-Aspartate + NADP+ -> 2 H+ + Iminoaspartate + NADPH  (cytosol)
   Genes: k141_245_20 or k141_38_65

3. NAPRTase (rev), EC 2.4.2.11
   H+ + Nicotinate + 5-Phospho-alpha-D-ribose 1-diphosphate <-> Nicotinate D-ribonucleotide + Diphosphate  (cytosol)
   Genes: k141_302_22

Genes: k141_245_20, k141_38_65, k141_302_22

Subsystem: Nicotinate and nicotinamide metabolism